blankName (saracardoso/Metabolic_Models): Peptide metabolism (part 2 of 2)
Organism: Homo sapiens
242 reactions.

124. Metabolism (Formation/Degradation) of LysGlnPhe
   2 H2O + Lysyl-Glutaminyl-Phenylalanine -> glutamine + lysine + phenylalanine  (cytosol) Closed in the default model.

125. Metabolism (Formation/Degradation) of LysGluGlu
   2 H2O + Lysyl-Glutamyl-Glutamate -> 2 glutamate + lysine  (cytosol) Closed in the default model.

126. Metabolism (Formation/Degradation) of LysLysLys
   2 H2O + Lysyl-Lysyl-Lysine -> 3 lysine  (cytosol) Closed in the default model.

127. Metabolism (Formation/Degradation) of LysPheIle
   2 H2O + Lysyl-Phenylalanyl-Isoleucine -> isoleucine + lysine + phenylalanine  (cytosol) Closed in the default model.

128. Metabolism (Formation/Degradation) of LysTrpArg
   2 H2O + Lysyl-Tryptophanyl-Arginine -> arginine + lysine + tryptophan  (cytosol) Closed in the default model.

129. Metabolism (Formation/Degradation) of LystyrIle
   2 H2O + Lysyl-Tyrosyl-Isoleucine -> isoleucine + lysine + tyrosine  (cytosol) Closed in the default model.

130. Metabolism (Formation/Degradation) of LysValPhe
   2 H2O + Lysyl-Valyl-Phenylalanine -> lysine + phenylalanine + valine  (cytosol) Closed in the default model.

131. Metabolism (Formation/Degradation) of LysValTrp
   2 H2O + Lysyl-Valyl-Tryptophan -> lysine + tryptophan + valine  (cytosol) Closed in the default model.

132. Metabolism (Formation/Degradation) of MetArgLeu
   2 H2O + Methionyl-Arginyl-Leucine -> arginine + leucine + methionine  (cytosol) Closed in the default model.

133. Metabolism (Formation/Degradation) of MetAsntyr
   2 H2O + Methionyl-Asparaginyl-Tyrosine -> asparagine + methionine + tyrosine  (cytosol) Closed in the default model.

134. Metabolism (Formation/Degradation) of MetGlntyr
   2 H2O + Methionyl-Glutaminyl-Tyrosine -> glutamine + methionine + tyrosine  (cytosol) Closed in the default model.

135. Metabolism (Formation/Degradation) of MetGlyArg
   2 H2O + Methionyl-Glycyl-Arginine -> arginine + glycine + methionine  (cytosol) Closed in the default model.

136. Metabolism (Formation/Degradation) of MetHisLys
   2 H2O + Methionyl-Histidyl-Lysine -> histidine + lysine + methionine  (cytosol) Closed in the default model.

137. Metabolism (Formation/Degradation) of MetMetIle
   2 H2O + Methionyl-Methionyl-Isoleucine -> isoleucine + 2 methionine  (cytosol) Closed in the default model.

138. Metabolism (Formation/Degradation) of MetPheArg
   2 H2O + Methionyl-Phenylalanyl-Arginine -> arginine + methionine + phenylalanine  (cytosol) Closed in the default model.

139. Metabolism (Formation/Degradation) of MetTrpPhe
   2 H2O + Methionyl-Tryptophanyl-Phenylalanine -> methionine + phenylalanine + tryptophan  (cytosol) Closed in the default model.

140. Metabolism (Formation/Degradation) of PheAsnMet
   2 H2O + Phenylalanyl-Asparaginyl-Methionine -> asparagine + methionine + phenylalanine  (cytosol) Closed in the default model.

141. Metabolism (Formation/Degradation) of PheAsp
   H2O + Phenylalanyl-Aspartate -> aspartate + phenylalanine  (cytosol) Closed in the default model.

142. Metabolism (Formation/Degradation) of PheGlnPhe
   2 H2O + Phenylalanyl-Glutaminyl-Phenylalanine -> glutamine + 2 phenylalanine  (cytosol) Closed in the default model.

143. Metabolism (Formation/Degradation) of PheLeu
   H2O + Phenylalanyl-Leucine -> leucine + phenylalanine  (cytosol) Closed in the default model.

144. Metabolism (Formation/Degradation) of PheLeuAsp
   2 H2O + Phenylalanyl-Leucyl-Aspartate -> aspartate + leucine + phenylalanine  (cytosol) Closed in the default model.

145. Metabolism (Formation/Degradation) of PheLeuHis
   2 H2O + Phenylalanyl-Leucyl-Histidine -> histidine + leucine + phenylalanine  (cytosol) Closed in the default model.

146. Metabolism (Formation/Degradation) of PheLysAla
   2 H2O + Phenylalanyl-Lysyl-Alanine -> alanine + lysine + phenylalanine  (cytosol) Closed in the default model.

147. Metabolism (Formation/Degradation) of PheLysPro
   2 H2O + Phenylalanyl-Lysyl-Proline -> lysine + phenylalanine + proline  (cytosol) Closed in the default model.

148. Metabolism (Formation/Degradation) of PhePhe
   H2O + Phenylalanyl-Phenylalanine -> 2 phenylalanine  (cytosol) Closed in the default model.

149. Metabolism (Formation/Degradation) of PhePheAsn
   2 H2O + Phenylalanyl-Phenylalaninyl-Asparagine -> asparagine + 2 phenylalanine  (cytosol) Closed in the default model.

150. Metabolism (Formation/Degradation) of PhePheThr
   2 H2O + Phenylalanyl-Phenylalaninyl-Threonine -> 2 phenylalanine + threonine  (cytosol) Closed in the default model.

151. Metabolism (Formation/Degradation) of PheProArg
   2 H2O + Phenylalanyl-Prolyl-Arginine -> arginine + phenylalanine + proline  (cytosol) Closed in the default model.

152. Metabolism (Formation/Degradation) of PheSerTrp
   2 H2O + Phenylalanyl-Seryl-Tryptophan -> phenylalanine + serine + tryptophan  (cytosol) Closed in the default model.

153. Metabolism (Formation/Degradation) of PheThrLys
   2 H2O + Phenylalanyl-Threonyl-Lysine -> lysine + phenylalanine + threonine  (cytosol) Closed in the default model.

154. Metabolism (Formation/Degradation) of PheTrpLeu
   2 H2O + Phenylalanyl-Tryptophanyl-Leucine -> leucine + phenylalanine + tryptophan  (cytosol) Closed in the default model.

155. Metabolism (Formation/Degradation) of Phetyr
   H2O + Phenylalanyl-Tyrosine -> phenylalanine + tyrosine  (cytosol) Closed in the default model.

156. Metabolism (Formation/Degradation) of PhetyrGln
   2 H2O + Phenylalanyl-Tyrosinyl-Glutamine -> glutamine + phenylalanine + tyrosine  (cytosol) Closed in the default model.

157. Metabolism (Formation/Degradation) of PhetyrLys
   2 H2O + Phenylalanyl-Tyrosinyl-Lysine -> lysine + phenylalanine + tyrosine  (cytosol) Closed in the default model.

158. Metabolism (Formation/Degradation) of ProArgAsp
   2 H2O + Prolyl-Arginyl-Aspartate -> arginine + aspartate + proline  (cytosol) Closed in the default model.

159. Metabolism (Formation/Degradation) of ProArgCys
   2 H2O + Prolyl-Arginyl-Cysteine -> arginine + cysteine + proline  (cytosol) Closed in the default model.

160. Metabolism (Formation/Degradation) of ProAsnCys
   2 H2O + Prolyl-Asparaginyl-Cysteine -> asparagine + cysteine + proline  (cytosol) Closed in the default model.

161. Metabolism (Formation/Degradation) of ProCys
   H2O + Prolyl-Cysteine -> cysteine + proline  (cytosol) Closed in the default model.

162. Metabolism (Formation/Degradation) of ProGlnPro
   2 H2O + Prolyl-Glutaminyl-Proline -> glutamine + 2 proline  (cytosol) Closed in the default model.

163. Metabolism (Formation/Degradation) of ProGluLys
   2 H2O + Prolyl-Glutamatsyl-Lysine -> glutamate + lysine + proline  (cytosol) Closed in the default model.

164. Metabolism (Formation/Degradation) of ProHis
   H2O + Prolyl-Histidine -> histidine + proline  (cytosol) Closed in the default model.

165. Metabolism (Formation/Degradation) of ProHistyr
   2 H2O + Prolyl-Histidyl-Tyrosine -> H+ + histidine + proline + tyrosine  (cytosol) Closed in the default model.

166. Metabolism (Formation/Degradation) of ProLeuArg
   2 H2O + Prolyl-Leucyl-Arginine -> arginine + leucine + proline  (cytosol) Closed in the default model.

167. Metabolism (Formation/Degradation) of ProLysPro
   2 H2O + Prolyl-Lysyl-Proline -> lysine + 2 proline  (cytosol) Closed in the default model.

168. Metabolism (Formation/Degradation) of ProPhe
   H2O + Prolyl-Phenylalanine -> phenylalanine + proline  (cytosol) Closed in the default model.

169. Metabolism (Formation/Degradation) of ProProArg
   2 H2O + Prolyl-Prolyl-Arginine -> arginine + 2 proline  (cytosol) Closed in the default model.

170. Metabolism (Formation/Degradation) of ProProPro
   2 H2O + Prolyl-Prolyl-Proline -> 3 proline  (cytosol) Closed in the default model.

171. Metabolism (Formation/Degradation) of ProTrpLys
   2 H2O + Prolyl-Tryptophanyl-Lysine -> lysine + proline + tryptophan  (cytosol) Closed in the default model.

172. Metabolism (Formation/Degradation) of ProTrpThr
   2 H2O + Prolyl-Tryptophanyl-Threonine -> proline + threonine + tryptophan  (cytosol) Closed in the default model.

173. Metabolism (Formation/Degradation) of ProValGln
   2 H2O + Prolyl-Valyl-Glutamine -> glutamine + proline + valine  (cytosol) Closed in the default model.

174. Metabolism (Formation/Degradation) of SerArgAla
   2 H2O + Seryl-Arginyl-Alanine -> alanine + arginine + serine  (cytosol) Closed in the default model.

175. Metabolism (Formation/Degradation) of SerArgTrp
   2 H2O + Seryl-Arginyl-Tryptophan -> arginine + serine + tryptophan  (cytosol) Closed in the default model.

176. Metabolism (Formation/Degradation) of SerCysArg
   2 H2O + Seryl-Cysteinyl-Arginine -> arginine + cysteine + serine  (cytosol) Closed in the default model.

177. Metabolism (Formation/Degradation) of SerGlyGlu
   2 H2O + Seryl-Glycyl-Glutamate -> glutamate + glycine + serine  (cytosol) Closed in the default model.

178. Metabolism (Formation/Degradation) of SerLysHis
   2 H2O + Seryl-Lysyl-Histidine -> histidine + lysine + serine  (cytosol) Closed in the default model.

179. Metabolism (Formation/Degradation) of SerPheLys
   2 H2O + Seryl-Phenylalanyl-Lysine -> lysine + phenylalanine + serine  (cytosol) Closed in the default model.

180. Metabolism (Formation/Degradation) of SerTrpHis
   2 H2O + Seryl-Tryptophanyl-Histidine -> histidine + serine + tryptophan  (cytosol) Closed in the default model.

181. Metabolism (Formation/Degradation) of ThrArgtyr
   2 H2O + Threonyl-Arginyl-Tyrosine -> arginine + threonine + tyrosine  (cytosol) Closed in the default model.

182. Metabolism (Formation/Degradation) of ThrAsntyr
   2 H2O + Threonyl-Asparaginyl-Tyrosine -> asparagine + threonine + tyrosine  (cytosol) Closed in the default model.

183. Metabolism (Formation/Degradation) of ThrGlnGlu
   2 H2O + Threonyl-Glutaminyl-Glutamate -> glutamate + glutamine + threonine  (cytosol) Closed in the default model.

184. Metabolism (Formation/Degradation) of ThrGlntyr
   2 H2O + Threonyl-Glutaminyl-Tyrosine -> glutamine + threonine + tyrosine  (cytosol) Closed in the default model.

185. Metabolism (Formation/Degradation) of ThrHisHis
   2 H2O + Threonyl-Histidinyl-Histidine -> 2 histidine + threonine  (cytosol) Closed in the default model.

186. Metabolism (Formation/Degradation) of ThrIleArg
   2 H2O + Threonyl-Isoleucyl-Arginine -> arginine + isoleucine + threonine  (cytosol) Closed in the default model.

187. Metabolism (Formation/Degradation) of ThrMetArg
   2 H2O + Threonyl-Methionyl-Arginine -> arginine + methionine + threonine  (cytosol) Closed in the default model.

188. Metabolism (Formation/Degradation) of ThrPheArg
   2 H2O + Threonyl-Phenylalanyl-Arginine -> arginine + phenylalanine + threonine  (cytosol) Closed in the default model.

189. Metabolism (Formation/Degradation) of ThrSerArg
   2 H2O + Threonyl-Seryl-Arginine -> arginine + serine + threonine  (cytosol) Closed in the default model.

190. Metabolism (Formation/Degradation) of ThrThrArg
   2 H2O + Threonyl-Threonyl-Arginine -> arginine + 2 threonine  (cytosol) Closed in the default model.

191. Metabolism (Formation/Degradation) of ThrtyrMet
   2 H2O + Threonyl-Tyrosyl-Methionine -> methionine + threonine + tyrosine  (cytosol) Closed in the default model.

192. Metabolism (Formation/Degradation) of TrpAlaPro
   2 H2O + Tryptophanyl-Alanyl-Proline -> alanine + proline + tryptophan  (cytosol) Closed in the default model.

193. Metabolism (Formation/Degradation) of TrpArgAla
   2 H2O + Tryptophanyl-Arginyl-Alanine -> alanine + arginine + tryptophan  (cytosol) Closed in the default model.

194. Metabolism (Formation/Degradation) of TrpAspAsp
   2 H2O + Tryptophanyl-Aspartyl-Aspartate -> 2 aspartate + tryptophan  (cytosol) Closed in the default model.

195. Metabolism (Formation/Degradation) of TrpGlnGln
   2 H2O + Tryptophanyl-Glutaminyl-Glutamine -> 2 glutamine + tryptophan  (cytosol) Closed in the default model.

196. Metabolism (Formation/Degradation) of TrpGluGly
   2 H2O + Tryptophanyl-Glutamyl-Glycine -> glutamate + glycine + tryptophan  (cytosol) Closed in the default model.

197. Metabolism (Formation/Degradation) of TrpGluLeu
   2 H2O + Tryptophanyl-Glutamyl-Leucine -> glutamate + leucine + tryptophan  (cytosol) Closed in the default model.

198. Metabolism (Formation/Degradation) of TrpGluPro
   2 H2O + Tryptophanyl-Glutamyl-Proline -> glutamate + proline + tryptophan  (cytosol) Closed in the default model.

199. Metabolism (Formation/Degradation) of TrpGlutyr
   2 H2O + Tryptophanyl-Glutamyl-Tyrosine -> glutamate + tryptophan + tyrosine  (cytosol) Closed in the default model.

200. Metabolism (Formation/Degradation) of TrpGlyVal
   2 H2O + Tryptophanyl-Glycyl-Valine -> glycine + tryptophan + valine  (cytosol) Closed in the default model.

201. Metabolism (Formation/Degradation) of TrpHisMet
   2 H2O + Tryptophanyl-Histidyl-Methionine -> histidine + methionine + tryptophan  (cytosol) Closed in the default model.

202. Metabolism (Formation/Degradation) of TrpIleLys
   2 H2O + Tryptophanyl-Isoleucyl-Lysine -> isoleucine + lysine + tryptophan  (cytosol) Closed in the default model.

203. Metabolism (Formation/Degradation) of TrpIleTrp
   2 H2O + Tryptophanyl-Isoleucyl-Tryptophan -> isoleucine + 2 tryptophan  (cytosol) Closed in the default model.

204. Metabolism (Formation/Degradation) of TrpLeuVal
   2 H2O + Tryptophanyl-Leucyl-Valine -> leucine + tryptophan + valine  (cytosol) Closed in the default model.

205. Metabolism (Formation/Degradation) of TrpLys
   H2O + Tryptophanyl-Lysine -> lysine + tryptophan  (cytosol) Closed in the default model.

206. Metabolism (Formation/Degradation) of TrpMetArg
   2 H2O + Tryptophanyl-Methionyl-Arginine -> arginine + methionine + tryptophan  (cytosol) Closed in the default model.

207. Metabolism (Formation/Degradation) of TrpMetVal
   2 H2O + Tryptophanyl-Methionyl-Valine -> methionine + tryptophan + valine  (cytosol) Closed in the default model.

208. Metabolism (Formation/Degradation) of TrpPhe
   H2O + Tryptophanyl-Phenylalanine -> phenylalanine + tryptophan  (cytosol) Closed in the default model.

209. Metabolism (Formation/Degradation) of TrpProLeu
   2 H2O + Tryptophanyl-Prolyl-Leucine -> leucine + proline + tryptophan  (cytosol) Closed in the default model.

210. Metabolism (Formation/Degradation) of TrpProVal
   2 H2O + Tryptophanyl-Prolyl-Valine -> proline + tryptophan + valine  (cytosol) Closed in the default model.

211. Metabolism (Formation/Degradation) of TrpSertyr
   2 H2O + Tryptophanyl-Seryl-Tyrosine -> serine + tryptophan + tyrosine  (cytosol) Closed in the default model.

212. Metabolism (Formation/Degradation) of TrpThrGlu
   2 H2O + Tryptophanyl-Threonyl-Glutamate -> glutamate + threonine + tryptophan  (cytosol) Closed in the default model.

213. Metabolism (Formation/Degradation) of TrpThrIle
   2 H2O + Tryptophanyl-Threonyl-Isoleucine -> isoleucine + threonine + tryptophan  (cytosol) Closed in the default model.

214. Metabolism (Formation/Degradation) of TrpThrtyr
   2 H2O + Tryptophanyl-Threonyl-Tyrosine -> threonine + tryptophan + tyrosine  (cytosol) Closed in the default model.

215. Metabolism (Formation/Degradation) of TrptyrGln
   2 H2O + Tryptophanyl-Tyrosyl-Glutamine -> glutamine + tryptophan + tyrosine  (cytosol) Closed in the default model.

216. Metabolism (Formation/Degradation) of Trptyrtyr
   2 H2O + Tryptophanyl-Tyrosyl-Tyrosine -> tryptophan + 2 tyrosine  (cytosol) Closed in the default model.

217. Metabolism (Formation/Degradation) of TrpValAsp
   2 H2O + Tryptophanyl-Valyl-Aspartate -> aspartate + tryptophan + valine  (cytosol) Closed in the default model.

218. Metabolism (Formation/Degradation) of TyrAla
   H2O + Tyrosyl-Alanine -> alanine + tyrosine  (cytosol) Closed in the default model.

219. Metabolism (Formation/Degradation) of TyrAlaPhe
   2 H2O + Tyrosyl-Alaninyl-Phenylalanine -> alanine + phenylalanine + tyrosine  (cytosol) Closed in the default model.

220. Metabolism (Formation/Degradation) of TyrArgGlu
   2 H2O + Tyrosyl-Arginyl-Glutamate -> arginine + glutamate + tyrosine  (cytosol) Closed in the default model.

221. Metabolism (Formation/Degradation) of TyrArgSer
   2 H2O + Tyrosyl-Arginyl-Serine -> arginine + serine + tyrosine  (cytosol) Closed in the default model.

222. Metabolism (Formation/Degradation) of TyrAspArg
   2 H2O + Tyrosyl-Aspartyl-Arginine -> arginine + aspartate + tyrosine  (cytosol) Closed in the default model.

223. Metabolism (Formation/Degradation) of TyrCysGly
   2 H2O + Tyrosyl-Cysteinyl-Glycine -> cysteine + glycine + tyrosine  (cytosol) Closed in the default model.

224. Metabolism (Formation/Degradation) of TyrCysThr
   2 H2O + Tyrosyl-Cysteinyl-Threonine -> cysteine + threonine + tyrosine  (cytosol) Closed in the default model.

225. Metabolism (Formation/Degradation) of TyrGlu
   H2O + Tyrosyl-Glutamate -> glutamate + tyrosine  (cytosol) Closed in the default model.

226. Metabolism (Formation/Degradation) of TyrLeuArg
   2 H2O + Tyrosyl-Leucyl-Arginine -> arginine + leucine + tyrosine  (cytosol) Closed in the default model.

227. Metabolism (Formation/Degradation) of TyrPhetyr
   2 H2O + Tyrosyl-Phenylalanyl-Tyrosine -> phenylalanine + 2 tyrosine  (cytosol) Closed in the default model.

228. Metabolism (Formation/Degradation) of TyrThr
   H2O + Tyrosyl-Threonine -> threonine + tyrosine  (cytosol) Closed in the default model.

229. Metabolism (Formation/Degradation) of TyrTrpPhe
   2 H2O + Tyrosyl-Tryptophanyl-Phenylalanine -> phenylalanine + tryptophan + tyrosine  (cytosol) Closed in the default model.

230. Metabolism (Formation/Degradation) of Tyrtyr
   H2O + Tyrosyl-Tyrosine -> 2 tyrosine  (cytosol) Closed in the default model.

231. Metabolism (Formation/Degradation) of TyrValMet
   2 H2O + Tyrosyl-Valyl-Methionine -> methionine + tyrosine + valine  (cytosol) Closed in the default model.

232. Metabolism (Formation/Degradation) of ValArgGly
   2 H2O + Valyl-Arginyl-Glycine -> arginine + glycine + valine  (cytosol) Closed in the default model.

233. Metabolism (Formation/Degradation) of ValHisAsn
   2 H2O + Valyl-Histidyl-Asparagine -> asparagine + histidine + valine  (cytosol) Closed in the default model.

234. Metabolism (Formation/Degradation) of ValLeuPhe
   2 H2O + Valyl-Leucyl-Phenylalanine -> leucine + phenylalanine + valine  (cytosol) Closed in the default model.

235. Metabolism (Formation/Degradation) of ValLystyr
   2 H2O + Valyl-Lysyl-Tyrosine -> lysine + tyrosine + valine  (cytosol) Closed in the default model.

236. Metabolism (Formation/Degradation) of ValPheArg
   2 H2O + Valyl-Phenylalanyl-Arginine -> arginine + phenylalanine + valine  (cytosol) Closed in the default model.

237. Metabolism (Formation/Degradation) of ValProTrp
   2 H2O + Valyl-Prolyl-Tryptophan -> proline + tryptophan + valine  (cytosol) Closed in the default model.

238. Metabolism (Formation/Degradation) of ValSerArg
   2 H2O + Valyl-Seryl-Arginine -> arginine + serine + valine  (cytosol) Closed in the default model.

239. Metabolism (Formation/Degradation) of ValTrpPhe
   2 H2O + Valyl-Tryptophanyl-Phenylalanine -> phenylalanine + tryptophan + valine  (cytosol) Closed in the default model.

240. Metabolism (Formation/Degradation) of ValTrpVal
   2 H2O + Valyl-Tryptophanyl-Valine -> tryptophan + 2 valine  (cytosol) Closed in the default model.

241. Metabolism (Formation/Degradation) of ValVal
   H2O + Valyl-Valine -> 2 valine  (cytosol) Closed in the default model.

242. Metabolism (Formation/Degradation) of TrpGlyAsp
   2 H2O + Tryptophanyl-Glycyl-Aspartate -> aspartate + glycine + tryptophan  (cytosol) Closed in the default model.